One subsystem of AGORA2 Staphylococcus aureus subsp aureus CIGC345D, a genome-scale metabolic model of Staphylococcus aureus subsp aureus CIGC345D, version 2.01: 8 reactions and 10 genes.

1. 4-hydroxy-tetrahydrodipicolinate synthase
   L-Aspartate 4-semialdehyde + Pyruvate ⇌ 4-hydroxy-tetrahydrodipicolinate + Water + proton  (cytosol)
   Genes: 931457.3.1816.peg

2. 4-hydroxy-tetrahydrodipicolinate reductase
   4-hydroxy-tetrahydrodipicolinate + proton + Nicotinamide adenine dinucleotide - reduced ⇌ Water + Nicotinamide adenine dinucleotide + 2,3,4,5-Tetrahydrodipicolinate  (cytosol)
   Genes: 931457.3.1817.peg

3. L,L-diaminopimelate aminotransferase (irreversible)
   L-glutamate + Water + proton + 2,3,4,5-Tetrahydrodipicolinate → LL-2,6-Diaminoheptanedioate + 2-Oxoglutarate  (cytosol)
   Genes: 931457.3.1818.peg

4. diaminopimelate epimerase, EC 5.1.1.7
   LL-2,6-Diaminoheptanedioate ⇌ meso-2,6-Diaminoheptanedioate  (cytosol)
   Genes: DH57_RS13110

5. diaminopimelate decarboxylase, EC 4.1.1.20
   meso-2,6-Diaminoheptanedioate + proton → Carbon dioxide + L-lysine  (cytosol)
   Genes: 931457.3.2097_21.peg

6. lysine decarboxylase, EC 4.1.1.18
   proton + L-lysine → 1,5-Diaminopentane + Carbon dioxide  (cytosol)
   Genes: DH57_RS17140

7. Acetyl-L,L-diaminopimelate aminotransferase, EC 2.6.1.-
   2-Oxoglutarate + N6-Acetyl-LL-2,6-diaminoheptanedioate ⇌ N Acetyl L 2 amino 6 oxopimelate + L-glutamate  (cytosol)
   Genes: 931457.3.170.peg or 931457.3.1819.peg or 931457.3.561.peg

8. N-acetyl-L,L-diaminopimelate deacetylase irreversible
   Water + N6-Acetyl-LL-2,6-diaminoheptanedioate → LL-2,6-Diaminoheptanedioate + Acetate  (cytosol)
   Genes: 931457.3.1820_18.peg

Subsystem: Lysine metabolism